Porphyrin and chlorophyll metabolism in Enterococcus mundtii
Subsystem of 53346.53 (emmamglass/Bacterial_Pathogens_GENRE_Database), a genome-scale metabolic model of Enterococcus mundtii. It holds 16 reactions and 21 genes.
The model file names no subsystems; reactions are grouped by the subsystem or pathway that their identifiers have in BiGG, VMH, KEGG or MetaCyc, so a group may be only a fragment of its pathway.
Identifiers like thep:DYI95_010310 are KEGG genes, often of other species, which seem to stand in for this genome's matching genes.

1. alpha-ribazole 5-phosphate phosphatase (rxn03150_c), EC 3.1.3.73
   alpha-Ribazole 5'-phosphate + H2O => alpha-Ribazole + Phosphate  (cytosol)
   Genes: thep:DYI95_010310 or caz:CARG_06955 or dho:Dia5BBH33_09470

2. S-Adenosyl-L-Methionine:Cobalt-Precorrin-5B (C1)-Methyltransferase (rxn07587_c), EC 2.1.1.195
   Cobalt-precorrin 5B + S-Adenosyl-L-methionine <=> Cobalt-precorrin 6 + S-Adenosyl-homocysteine + H+  (cytosol)
   Genes: pth:PTH_0951 or fpra:CG447_11805 or fpr:FP2_02770 or fpa:FPR_29210

3. Precorrin 5 <=> Precorrin 6X (rxn03534_c), EC 2.1.1.152
   Precorrin 5 + H2O + S-Adenosyl-L-methionine <=> Precorrin 6A + S-Adenosyl-homocysteine + Acetate + 2 H+  (cytosol)
   Genes: mbry:B1812_16085

4. Uroporphyrinogen Methyltransferase (rxn35413_c), EC 2.1.1.107
   UroporphyrinogenIII + 2 S-Adenosyl-L-methionine <=> Precorrin 2 + 2 S-Adenosyl-homocysteine + H+  (cytosol)
   Genes: bhk:B4U37_02485

5. rxn07588 (rxn07588_c), EC 2.1.1.-, 2.1.1.132
   S-Adenosyl-L-methionine + Cobalt-precorrin 6B <=> Cobalt-precorrin 7 + S-Adenosyl-homocysteine + H+  (cytosol)
   Genes: mbn:Mboo_1230

6. rxn11665 (rxn11665_c)
   Mg-Protoporphyrin IX 13-monomethyl ester + H2O + A <=> 13(1)-Hydroxy-Mg-protoporphyrin IX 13-monomethyl ester + AH2  (cytosol)
   Genes: dti:Desti_0268 or cyj:Cyan7822_3999 or pbt:ING2E5B_0854

7. rxn11666 (rxn11666_c)
   13(1)-Hydroxy-Mg-protoporphyrin IX 13-monomethyl ester + A <=> 13(1)-Oxo-Mg-protoporphyrin IX 13-monomethyl ester + AH2  (cytosol)
   Genes: dti:Desti_0268 or cyj:Cyan7822_3999 or pbt:ING2E5B_0854

8. rxn11667 (rxn11667_c)
   13(1)-Oxo-Mg-protoporphyrin IX 13-monomethyl ester + A <=> Divinylprotochlorophyllide + AH2  (cytosol)
   Genes: dti:Desti_0268 or cyj:Cyan7822_3999 or pbt:ING2E5B_0854

9. ATP:cobinamide Cobeta-adenosyltransferase (rxn05029_c), EC 2.5.1.17
   Cobinamide + ATP <=> Triphosphate + Adenosyl cobinamide  (cytosol)
   Genes: emu:EMQU_2215 or emu:EMQU_2228

10. ATP:cob(I)yrinic acid-a,c-diamide Cobeta-adenosyltransferase (rxn03535_c), EC 2.5.1.17
   Cob(I)yrinate diamide + ATP <=> Adenosyl cobyrinate diamide + Triphosphate  (cytosol)
   Genes: emu:EMQU_2215 or emu:EMQU_2228

11. Atp:Cob(I)Alamin Co-Beta-Adenosyltransferase (rxn08194_c), EC 2.5.1.17
   Cbl + ATP <=> Calomide + Triphosphate  (cytosol)
   Genes: emu:EMQU_2215 or emu:EMQU_2228

12. adenosylcobyric acid synthase (glutamine-hydrolysing) (rxn03540_c), EC 6.3.5.10
   Adenosyl cobyrinate diamide + 4 H2O + 4 ATP + 4 L-Glutamine <=> Adenosylcobyric acid + 4 ADP + 4 Phosphate + 4 L-Glutamate + 4 H+  (cytosol)
   Genes: mfv:Mfer_0413

13. Glutamate--Trna Ligase (rxn32256_c), EC 6.1.1.17, 6.1.1.24
   tRNA-Glu + ATP + L-Glutamate <=> L-Glutamyl-tRNA-Glu + PPi + AMP + H+  (cytosol)
   Genes: emu:EMQU_2768

14. Coproporphyrinogen-Iii:S-Adenosyl-L-Methionine Oxidoreductase(Decarboxylating) (rxn32318_c), EC 1.3.98.3, 1.3.99.22
   CoproporphyrinogenIII + 2 S-Adenosyl-L-methionine <=> ProtoporphyrinogenIX + 2 5'-Deoxyadenosine + 2 CO2 + 2 L-Methionine  (cytosol)
   Genes: csr:Cspa_c34350 or bami:KSO_007485

15. Anaerobic Cobalt Chelatase (rxn37661_c), EC 4.99.1.3
   Co2+ + Sirohydrochlorin <=> Cobalt-precorrin 2 + 2 H+  (cytosol)
   Genes: kal:KALB_1452

16. (S)-4-Amino-5-oxopentanoate 4,5-aminomutase (rxn38136_c), EC 5.4.3.8
   L-Glutamate1-semialdehyde <=> 5-Aminolevulinate  (cytosol)
   Genes: apre:CNX65_15855

Genes: mfv:Mfer_0413, thep:DYI95_010310, caz:CARG_06955, dho:Dia5BBH33_09470, pth:PTH_0951, fpra:CG447_11805, fpr:FP2_02770, fpa:FPR_29210, mbry:B1812_16085, dti:Desti_0268, cyj:Cyan7822_3999, pbt:ING2E5B_0854, bhk:B4U37_02485, emu:EMQU_2215, emu:EMQU_2228, csr:Cspa_c34350, bami:KSO_007485, kal:KALB_1452, apre:CNX65_15855, mbn:Mboo_1230, emu:EMQU_2768